Bacillus_anthracis_str._Ames_SEED_model (yw595/SEED): Phenylalanine and Tyrosine Branches from Chorismate
Organism: Bacillus anthracis str. Ames
4 reactions and 3 genes.

1. L-Tyrosine:2-oxoglutarate aminotransferase (rxn00527), EC 2.6.1.1, 2.6.1.9
   2-Oxoglutarate + L-Tyrosine ⇌ L-Glutamate + p-hydroxyphenylpyruvate  (cytosol)
   Genes: (peg.1418) or (peg.2718)

2. L-Phenylalanine:2-oxoglutarate aminotransferase (rxn00493), EC 2.6.1.1, 2.6.1.9
   2-Oxoglutarate + L-Phenylalanine ⇌ L-Glutamate + Phenylpyruvate  (cytosol)
   Genes: (peg.1418) or (peg.2718)

3. L-Aspartate:2-oxoglutarate aminotransferase (rxn01270), EC 2.6.1.57
   Oxaloacetate + Pretyrosine ⇌ L-Aspartate + Prephenate  (cytosol)
   Genes: (peg.1418) or (peg.2718)

4. Prephenate:NADP+ oxidoreductase(decarboxylating) (rxn01269), EC 1.3.1.13
   NADP + Prephenate → NADPH + CO2 + p-hydroxyphenylpyruvate  (cytosol)
   Genes: peg.2717

Genes: peg.2717, peg.1418, peg.2718